L-lysine biosynthesis I in an organism or community that the file does not name
Subsystem of Generated by homology with MetaCyc database (JunGeng/Microbiota-D3), a genome-scale metabolic model of an organism or community that the file does not name. It holds 6 reactions and 12 genes.

1. 4-hydroxy-tetrahydrodipicolinate synthase, EC 4.3.3.7
   L-aspartate 4-semialdehyde + pyruvate => (2S,4S)-4-hydroxy-2,3,4,5-tetrahydrodipicolinate + H+ + H2O  (system)
   Genes: WP_002574463.1 or WP_002575126.1 or WP_002575465.1 or WP_002577116.1 or WP_002578185.1
   Evidence: PMID 20503968
   KEGG R10147, R02292

2. 4-hydroxy-tetrahydrodipicolinate reductase, EC 1.17.1.8
   (2S,4S)-4-hydroxy-2,3,4,5-tetrahydrodipicolinate + NADH-P-OR-NOP + H+ => (S)-2,3,4,5-tetrahydrodipicolinate + NAD(P)+ + H2O  (system)
   Genes: WP_002574464.1
   Evidence: PMID 4378965
   Rhea 35333; KEGG R04199, R04198

3. diaminopimelate epimerase, EC 5.1.1.7
   L,L-diaminopimelate <=> meso-diaminopimelate  (system)
   Genes: WP_002565435.1 or WP_002578022.1
   Rhea 15396; KEGG R02735

4. diaminopimelate decarboxylase, EC 4.1.1.20
   meso-diaminopimelate + H+ => CO2 + L-lysine  (system)
   Genes: WP_002571740.1
   Rhea 15102; KEGG R00451

5. aspartate kinase;aspartokinase, EC 2.7.2.4
   ATP + L-aspartate => ADP + L-aspartyl-4-phosphate  (system)
   Genes: WP_002574372.1 or WP_002577518.1
   Rhea 23779; KEGG R00480

6. aspartate semialdehyde dehydrogenase;aspartate-beta-semialdehyde dehydrogenase;aspartate-semialdehyde dehydrogenase, EC 1.2.1.11
   L-aspartate 4-semialdehyde + NADP+ + phosphate <=> L-aspartyl-4-phosphate + NADPH + H+  (system)
   Genes: WP_002564361.1
   Rhea 24287; KEGG R02291